Cardiolipin Biosynthesis CL(i-15:0/17:0/i-19:0/23:0) (SMP0237763, PW239509)

Organism: Homo sapiens
Category: Metabolite Pathway / Metabolic

Summary
Cardiolipin (CL) is an important component of the inner mitochondrial membrane where it constitutes about 20% of the total lipid composition. It is essential for the optimal function of numerous enzymes that are involved in mitochondrial energy metabolism (Wikipedia). Cardiolipin biosynthesis occurs mainly in the mitochondria, but there also exists an alternative synthesis route for CDP-diacylglycerol that takes place in the endoplasmic reticulum. This second route may supplement this pathway. All membrane-localized enzymes are coloured dark green in the image. First, dihydroxyacetone phosphate (or glycerone phosphate) from glycolysis is used by the cytosolic enzyme glycerol-3-phosphate dehydrogenase [NAD(+)] to synthesize sn-glycerol 3-phosphate. Second, the mitochondrial outer membrane enzyme glycerol-3-phosphate acyltransferase esterifies an acyl-group to the sn-1 position of sn-glycerol 3-phosphate to form 1-acyl-sn-glycerol 3-phosphate (lysophosphatidic acid or LPA). Third, the enzyme 1-acyl-sn-glycerol-3-phosphate acyltransferase converts LPA into phosphatidic acid (PA or 1,2-diacyl-sn-glycerol 3-phosphate) by esterifying an acyl-group to the sn-2 position of the glycerol backbone. PA is then transferred to the inner mitochondrial membrane to continue cardiolipin synthesis. Fourth, magnesium-dependent phosphatidate cytidylyltransferase catalyzes the conversion of PA into CDP-diacylglycerol. Fifth, CDP-diacylglycerol--glycerol-3-phosphate 3-phosphatidyltransferase synthesizes phosphatidylglycerophosphate (PGP). Sixth, phosphatidylglycerophosphatase and protein-tyrosine phosphatase dephosphorylates PGP to form phosphatidylglycerol (PG). Last, cardiolipin synthase catalyzes the synthesis of cardiolipin by transferring a phosphatidyl group from a second CDP-diacylglycerol to PG. It requires a divalent metal cation cofactor.

Proteins
Glycerol-3-phosphate dehydrogenase [NAD(+)], cytoplasmic (GPD1, P21695); 1-Acyl-sn-glycerol-3-phosphate acyltransferase epsilon (AGPAT5, Q9NUQ2); Phosphatidate cytidylyltransferase 2 (CDS2, O95674); CDP-diacylglycerol--glycerol-3-phosphate 3-phosphatidyltransferase, mitochondrial (PGS1, Q32NB8); Phosphatidylglycerophosphatase and protein-tyrosine phosphatase 1 (PTPMT1, Q8WUK0); Cardiolipin synthase (CRLS1, Q9UJA2); Glycerol-3-phosphate acyltransferase

Genes in the diagram
GPAM

Metabolites
Coenzyme A; Cytidine monophosphate; Cytidine triphosphate; Dihydroxyacetone phosphate; Glycerol 3-phosphate; Heptadecanoyl-CoA; Hydrogen Ion; Isopentadecanoyl-CoA; LysoPA(i-15:0/0:0); NAD; NADH; PG(16:0/16:0); Phosphate; Pyrophosphate; Water

Reactions among these elements
1. Dihydroxyacetone phosphate + NADH => Glycerol 3-phosphate + NAD; catalysed by Glycerol-3-phosphate dehydrogenase [NAD(+)], cytoplasmic (GPD1)
2. Isopentadecanoyl-CoA + Glycerol 3-phosphate => Coenzyme A + LysoPA(i-15:0/0:0); catalysed by Glycerol-3-phosphate acyltransferase

References
PMID 16678169, PMID 21173190, PMID 22409430, PMID 18238778, PMID 24549054, PMID 7772607, PMID 14702039, PMID 17974005